Pathway: Biosynthesis of secondary metabolites - Mesotoga infera (part 1 of 2)
KEGG pathway minf01110
Organism: Mesotoga infera (Prokaryotes > Bacteria > Thermotogota > Mesotoga)
Genes are placed on KEGG's reference pathway by orthology. The organism may not use every step.
Class: Pathway map

Lysine biosynthesis, DAP aminotransferase pathway, aspartate => lysine (module M00527, complete in this genome):
1. L-Aspartate <=> 4-Phospho-L-aspartate. ATP + L-Aspartate <=> ADP + 4-Phospho-L-aspartate (R00480, EC 2.7.2.4). Catalysed by aspartate kinase: ask (MESINF_0044).
2. 4-Phospho-L-aspartate <=> L-Aspartate 4-semialdehyde. L-Aspartate 4-semialdehyde + Orthophosphate + NADP+ <=> 4-Phospho-L-aspartate + NADPH + H+ (R02291, EC 1.2.1.11). Catalysed by aspartate-semialdehyde dehydrogenase: asd (MESINF_0039).
3. L-Aspartate 4-semialdehyde <=> (2S,4S)-4-Hydroxy-2,3,4,5-tetrahydrodipicolinate. L-Aspartate 4-semialdehyde + Pyruvate <=> (2S,4S)-4-Hydroxy-2,3,4,5-tetrahydrodipicolinate + H2O (R10147, EC 4.3.3.7). Catalysed by 4-hydroxy-tetrahydrodipicolinate synthase: dapA (MESINF_0041), dapA (MESINF_0975).
4. (2S,4S)-4-Hydroxy-2,3,4,5-tetrahydrodipicolinate <=> 2,3,4,5-Tetrahydrodipicolinate. 2,3,4,5-Tetrahydrodipicolinate + NAD+ + H2O <=> (2S,4S)-4-Hydroxy-2,3,4,5-tetrahydrodipicolinate + NADH + H+ (R04198, EC 1.17.1.8). Catalysed by 4-hydroxy-tetrahydrodipicolinate reductase: dapB (MESINF_0042). Alternatively: 2,3,4,5-Tetrahydrodipicolinate + NADP+ + H2O <=> (2S,4S)-4-Hydroxy-2,3,4,5-tetrahydrodipicolinate + NADPH + H+ (R04199, EC 1.17.1.8). Catalysed by 4-hydroxy-tetrahydrodipicolinate reductase: dapB.
5. 2,3,4,5-Tetrahydrodipicolinate <=> LL-2,6-Diaminoheptanedioate. LL-2,6-Diaminoheptanedioate + 2-Oxoglutarate <=> 2,3,4,5-Tetrahydrodipicolinate + L-Glutamate + H2O (R07613, EC 2.6.1.83). Catalysed by LL-diaminopimelate aminotransferase: MESINF_0780.
6. LL-2,6-Diaminoheptanedioate <=> meso-2,6-Diaminoheptanedioate (R02735, EC 5.1.1.7). Catalysed by diaminopimelate epimerase: MESINF_0040.
7. meso-2,6-Diaminoheptanedioate <=> L-Lysine. meso-2,6-Diaminoheptanedioate <=> L-Lysine + CO2 (R00451, EC 4.1.1.20). Catalysed by diaminopimelate decarboxylase: lysA (MESINF_0046).

C5 isoprenoid biosynthesis, non-mevalonate pathway (module M00096, partly present):
1. D-Glyceraldehyde 3-phosphate + Pyruvate <=> 1-Deoxy-D-xylulose 5-phosphate. Pyruvate + D-Glyceraldehyde 3-phosphate <=> 1-Deoxy-D-xylulose 5-phosphate + CO2 (R05636, EC 2.2.1.7). Catalysed by 1-deoxy-D-xylulose-5-phosphate synthase: dxs (MESINF_0177).
2. 1-Deoxy-D-xylulose 5-phosphate <=> 2-C-Methyl-D-erythritol 4-phosphate. 2-C-Methyl-D-erythritol 4-phosphate + NADP+ <=> 1-Deoxy-D-xylulose 5-phosphate + NADPH + H+ (R05688, EC 1.1.1.267). Catalysed by 1-deoxy-D-xylulose-5-phosphate reductoisomerase: dxr (MESINF_2700).
3. 2-C-Methyl-D-erythritol 4-phosphate <=> 4-(Cytidine 5'-diphospho)-2-C-methyl-D-erythritol. 2-C-Methyl-D-erythritol 4-phosphate + CTP <=> 4-(Cytidine 5'-diphospho)-2-C-methyl-D-erythritol + Diphosphate (R05633, EC 2.7.7.60). Catalysed by 2-C-methyl-D-erythritol 4-phosphate cytidylyltransferase: ispD (MESINF_1913).
4. 4-(Cytidine 5'-diphospho)-2-C-methyl-D-erythritol <=> 2-Phospho-4-(cytidine 5'-diphospho)-2-C-methyl-D-erythritol. 4-(Cytidine 5'-diphospho)-2-C-methyl-D-erythritol + ATP <=> 2-Phospho-4-(cytidine 5'-diphospho)-2-C-methyl-D-erythritol + ADP (R05634, EC 2.7.1.148). Catalysed by 4-diphosphocytidyl-2-C-methyl-D-erythritol kinase: ispE (MESINF_1710).
5. 2-Phospho-4-(cytidine 5'-diphospho)-2-C-methyl-D-erythritol <=> 2-C-Methyl-D-erythritol 2,4-cyclodiphosphate. 2-Phospho-4-(cytidine 5'-diphospho)-2-C-methyl-D-erythritol <=> 2-C-Methyl-D-erythritol 2,4-cyclodiphosphate + CMP (R05637, EC 4.6.1.12). Catalysed by 2-C-methyl-D-erythritol 2,4-cyclodiphosphate synthase: ispF (MESINF_0317).
6. 2-C-Methyl-D-erythritol 2,4-cyclodiphosphate <=> 1-Hydroxy-2-methyl-2-butenyl 4-diphosphate. 2-C-Methyl-D-erythritol 2,4-cyclodiphosphate + 2 Reduced ferredoxin <=> 1-Hydroxy-2-methyl-2-butenyl 4-diphosphate + H2O + 2 Oxidized ferredoxin (R08689, EC 1.17.7.1). Catalysed by (E)-4-hydroxy-3-methylbut-2-enyl-diphosphate synthase: ispG (MESINF_2702). Alternatively: 1-Hydroxy-2-methyl-2-butenyl 4-diphosphate + H2O + Oxidized flavodoxin <=> 2-C-Methyl-D-erythritol 2,4-cyclodiphosphate + Reduced flavodoxin (R10859, EC 1.17.7.3). Catalysed by (E)-4-hydroxy-3-methylbut-2-enyl-diphosphate synthase: ispG.
7. 1-Hydroxy-2-methyl-2-butenyl 4-diphosphate <=> Isopentenyl diphosphate. Reaction R05884. No gene is listed for this step.
8. Isopentenyl diphosphate <=> Dimethylallyl diphosphate. Reaction R01123. No gene is listed for this step.

Shikimate pathway, phosphoenolpyruvate + erythrose-4P => chorismate (module M00022, partly present):
1. Phosphoenolpyruvate + D-Erythrose 4-phosphate <=> 2-Dehydro-3-deoxy-D-arabino-heptonate 7-phosphate. Phosphoenolpyruvate + D-Erythrose 4-phosphate + H2O <=> 2-Dehydro-3-deoxy-D-arabino-heptonate 7-phosphate + Orthophosphate (R01826, EC 2.5.1.54). Catalysed by 3-deoxy-7-phosphoheptulonate synthase: aroF (MESINF_2660).
2. 2-Dehydro-3-deoxy-D-arabino-heptonate 7-phosphate <=> 3-Dehydroquinate. 2-Dehydro-3-deoxy-D-arabino-heptonate 7-phosphate <=> 3-Dehydroquinate + Orthophosphate (R03083, EC 4.2.3.4). Catalysed by 3-dehydroquinate synthase: MESINF_2117; shikimate kinase / 3-dehydroquinate synthase: aroKB (MESINF_2656).
3. 3-Dehydroquinate <=> 3-Dehydroshikimate. 3-Dehydroquinate <=> 3-Dehydroshikimate + H2O (R03084, EC 4.2.1.10). Catalysed by 3-dehydroquinate dehydratase II: aroQ (MESINF_2655).
4. 3-Dehydroshikimate <=> Shikimate. Reaction R02413. No gene is listed for this step.
5. Shikimate <=> Shikimate 3-phosphate. ATP + Shikimate <=> ADP + Shikimate 3-phosphate (R02412, EC 2.7.1.71). Catalysed by shikimate kinase / 3-dehydroquinate synthase: aroKB.
6. Shikimate 3-phosphate <=> 5-O-(1-Carboxyvinyl)-3-phosphoshikimate. Phosphoenolpyruvate + Shikimate 3-phosphate <=> Orthophosphate + 5-O-(1-Carboxyvinyl)-3-phosphoshikimate (R03460, EC 2.5.1.19). Catalysed by 3-phosphoshikimate 1-carboxyvinyltransferase: aroA (MESINF_2659).
7. 5-O-(1-Carboxyvinyl)-3-phosphoshikimate <=> Chorismate. 5-O-(1-Carboxyvinyl)-3-phosphoshikimate <=> Chorismate + Orthophosphate (R01714, EC 4.2.3.5). Catalysed by chorismate synthase: aroC (MESINF_2657).

Phenylalanine biosynthesis, chorismate => phenylpyruvate => phenylalanine (module M00024, partly present):
1. Chorismate <=> Prephenate (R01715, EC 5.4.99.5). Catalysed by chorismate mutase: MESINF_2223.
2. Prephenate <=> Phenylpyruvate. Prephenate <=> Phenylpyruvate + H2O + CO2 (R01373, EC 4.2.1.51). Catalysed by prephenate dehydratase: MESINF_0229.
3. Phenylpyruvate <=> L-Phenylalanine. L-Phenylalanine + 2-Oxoglutarate <=> Phenylpyruvate + L-Glutamate (R00694, EC 2.6.1.1). Catalysed by aspartate aminotransferase: aspC (MESINF_0376).

C10-C20 isoprenoid biosynthesis, bacteria (module M00364, partly present):
1. Dimethylallyl diphosphate + Isopentenyl diphosphate <=> Geranyl diphosphate. Dimethylallyl diphosphate + Isopentenyl diphosphate <=> Diphosphate + Geranyl diphosphate (R01658, EC 2.5.1.1). Catalysed by geranylgeranyl diphosphate synthase, type II: MESINF_1837.
2. Geranyl diphosphate + Isopentenyl diphosphate <=> trans,trans-Farnesyl diphosphate. Geranyl diphosphate + Isopentenyl diphosphate <=> Diphosphate + trans,trans-Farnesyl diphosphate (R02003, EC 2.5.1.10). Catalysed by geranylgeranyl diphosphate synthase, type II: MESINF_1837.
3. trans,trans-Farnesyl diphosphate + Isopentenyl diphosphate <=> Geranylgeranyl diphosphate. trans,trans-Farnesyl diphosphate + Isopentenyl diphosphate <=> Diphosphate + Geranylgeranyl diphosphate (R02061, EC 2.5.1.29). Catalysed by geranylgeranyl diphosphate synthase, type II: MESINF_1837.

Pantothenate biosynthesis, valine/L-aspartate => pantothenate (module M00119, partly present):
1. L-Valine <=> 3-Methyl-2-oxobutanoic acid. L-Valine + 2-Oxoglutarate <=> 3-Methyl-2-oxobutanoic acid + L-Glutamate (R01214, EC 2.6.1.42). Catalysed by branched-chain amino acid aminotransferase: ilvE (MESINF_2291).
2. 3-Methyl-2-oxobutanoic acid <=> 2-Dehydropantoate. 5,10-Methylenetetrahydrofolate + 3-Methyl-2-oxobutanoic acid + H2O <=> Tetrahydrofolate + 2-Dehydropantoate (R01226, EC 2.1.2.11). Catalysed by 3-methyl-2-oxobutanoate hydroxymethyltransferase: panB (MESINF_1754).
3. 2-Dehydropantoate <=> (R)-Pantoate. Reaction R02472. No gene is listed for this step.
4. New starting compound: L-Aspartate <=> beta-Alanine. Reaction R00489. No gene is listed for this step.
5. (R)-Pantoate + beta-Alanine <=> Pantothenate. ATP + (R)-Pantoate + beta-Alanine <=> AMP + Diphosphate + Pantothenate (R02473, EC 6.3.2.1). Catalysed by pantoate ligase / CMP/dCMP kinase: MESINF_2617.

Trehalose biosynthesis, D-glucose-1P => trehalose (module M00565, partly present):
1. D-Glucose 1-phosphate <=> ADP-glucose. ATP + D-Glucose 1-phosphate <=> Diphosphate + ADP-glucose (R00948, EC 2.7.7.27). Catalysed by glucose-1-phosphate adenylyltransferase: MESINF_2690, glgC (MESINF_2691).
2. ADP-glucose <=> Amylose. ADP-glucose + Amylose <=> ADP + Amylose (R02421, EC 2.4.1.21). Catalysed by starch synthase: glgA (MESINF_0371).
3. Amylose <=> Starch (R02110, EC 2.4.1.18). Catalysed by 1,4-alpha-glucan branching enzyme: MESINF_1933.
4. Starch <=> Maltodextrin. Reaction R11261. No gene is listed for this step.
5. Maltodextrin <=> 1-alpha-D-[(1->4)-alpha-D-Glucosyl](n-1)-alpha-D-glucopyranoside. Reaction R01824. No gene is listed for this step.
6. 1-alpha-D-[(1->4)-alpha-D-Glucosyl](n-1)-alpha-D-glucopyranoside <=> alpha,alpha-Trehalose. Reaction R11256. No gene is listed for this step.

Ornithine-ammonia cycle (module M00978, partly present):
1. Ammonia <=> L-Glutamine. ATP + L-Glutamate + Ammonia <=> ADP + Orthophosphate + L-Glutamine (R00253, EC 6.3.1.2). Catalysed by glutamine synthetase: glnA (MESINF_0620), glnA (MESINF_1385).
2. L-Glutamine <=> Carbamoyl phosphate. Reaction R00575. No gene is listed for this step.
3. Carbamoyl phosphate <=> L-Citrulline. Carbamoyl phosphate + L-Ornithine <=> Orthophosphate + L-Citrulline (R01398, EC 2.1.3.3). Catalysed by ornithine carbamoyltransferase: argF (MESINF_1844).
4. L-Citrulline <=> N-(L-Arginino)succinate. Reaction R01954. No gene is listed for this step.
5. N-(L-Arginino)succinate <=> L-Arginine. N-(L-Arginino)succinate <=> Fumarate + L-Arginine (R01086, EC 4.3.2.1). Catalysed by argininosuccinate lyase: MESINF_2649.
6. L-Arginine <=> CO2 + Ammonia. Reaction R13308. No gene is listed for this step.

Further reactions:
* 2,3-Dimethyl-5-phytylquinol <=> gamma-Tocopherol (R07502, EC 5.5.1.24). Catalysed by tocopherol cyclase: MESINF_1223.
* 2-Methyl-6-phytylquinol <=> delta-Tocopherol (R07503, EC 5.5.1.24). Catalysed by tocopherol cyclase: MESINF_1223.
* 6-Geranylgeranyl-2,3-dimethylbenzene-1,4-diol <=> gamma-Tocotrienol. gamma-Tocotrienol <=> 6-Geranylgeranyl-2,3-dimethylbenzene-1,4-diol (R10624, EC 5.5.1.24). Catalysed by tocopherol cyclase: MESINF_1223.
* 6-Geranylgeranyl-2-methylbenzene-1,4-diol <=> delta-Tocotrienol. delta-Tocotrienol <=> 6-Geranylgeranyl-2-methylbenzene-1,4-diol (R10623, EC 5.5.1.24). Catalysed by tocopherol cyclase: MESINF_1223.
* Acetyl-CoA <=> Acetoacetyl-CoA. 2 Acetyl-CoA <=> CoA + Acetoacetyl-CoA (R00238, EC 2.3.1.9). Catalysed by acetyl-CoA C-acetyltransferase: atoB (MESINF_2507).
* (S)-3-Methyl-2-oxopentanoic acid <=> L-Isoleucine. L-Isoleucine + 2-Oxoglutarate <=> (S)-3-Methyl-2-oxopentanoic acid + L-Glutamate (R02199, EC 2.6.1.42). Catalysed by branched-chain amino acid aminotransferase: ilvE.
* L-Histidinol phosphate <=> L-Histidinol. L-Histidinol phosphate + H2O <=> L-Histidinol + Orthophosphate (R03013, EC 3.1.3.15). Catalysed by histidinol-phosphatase (PHP family): MESINF_0256, MESINF_0260.
* L-Glutamate <=> L-Glutamyl-tRNA(Glu). tRNA(Glu) + L-Glutamate + ATP <=> L-Glutamyl-tRNA(Glu) + Diphosphate + AMP (R05578, EC 6.1.1.17, 6.1.1.24). Catalysed by glutamyl-tRNA synthetase: gltX (MESINF_1745).
* Uroporphyrinogen III <=> Coproporphyrinogen III. Uroporphyrinogen III <=> Coproporphyrinogen III + 4 CO2 (R03197, EC 4.1.1.37). Catalysed by uroporphyrinogen decarboxylase: MESINF_0660, MESINF_1358, MESINF_2129, MESINF_2478, MESINF_2753.
* Protoporphyrinogen IX <=> Protoporphyrin. Protoporphyrinogen IX + 3 Quinone <=> Protoporphyrin + 3 Hydroquinone (R09489, EC 1.3.5.3). Catalysed by menaquinone-dependent protoporphyrinogen oxidase: MESINF_0631, MESINF_2791.
* Glyoxylate + L-Glutamate <=> 2-Oxoglutarate + Glycine. Glycine + 2-Oxoglutarate <=> Glyoxylate + L-Glutamate (R00372, EC 2.6.1.-). Catalysed by 2-aminoadipate transaminase: MESINF_0196.
* Glycine <=> L-Serine. 5,10-Methylenetetrahydrofolate + Glycine + H2O <=> Tetrahydrofolate + L-Serine (R00945, EC 2.1.2.1). Catalysed by glycine hydroxymethyltransferase: glyA (MESINF_1823).
* Hydroxypyruvate <=> D-Glycerate. D-Glycerate + NAD+ <=> Hydroxypyruvate + NADH + H+ (R01388, EC 1.1.1.26, 1.1.1.81). Catalysed by glyoxylate reductase: gyaR (MESINF_0715); hydroxypyruvate reductase: MESINF_2832.
* Hydroxypyruvate <=> D-Glycerate. D-Glycerate + NADP+ <=> Hydroxypyruvate + NADPH + H+ (R01392, EC 1.1.1.81). Catalysed by hydroxypyruvate reductase: MESINF_2832.
* Glycine <=> Ammonia. Glycine + Tetrahydrofolate + NAD+ <=> 5,10-Methylenetetrahydrofolate + Ammonia + CO2 + NADH + H+ (R01221, EC 1.4.1.27). Catalysed by dihydrolipoyl dehydrogenase: MESINF_2674; glycine cleavage system T protein (aminomethyltransferase): gcvT (MESINF_1999); glycine cleavage system H protein: gcvH (MESINF_2000).
* Riboflavin <=> FMN. ATP + Riboflavin <=> ADP + FMN (R00549, EC 2.7.1.26). Catalysed by riboflavin kinase / FMN adenylyltransferase: MESINF_0141.
* FMN <=> FAD. ATP + FMN <=> Diphosphate + FAD (R00161, EC 2.7.7.2). Catalysed by riboflavin kinase / FMN adenylyltransferase: MESINF_0141.
* D-Fructose 6-phosphate <=> D-Mannose 6-phosphate. D-Mannose 6-phosphate <=> D-Fructose 6-phosphate (R00772, EC 5.3.1.8). Catalysed by mannose-6-phosphate isomerase: MESINF_2110.
* D-Mannose 1-phosphate <=> GDP-mannose. GTP + D-Mannose 1-phosphate <=> Diphosphate + GDP-mannose (R00885, EC 2.7.7.13). Catalysed by mannose-1-phosphate guanylyltransferase: MESINF_1632.
* Anthraniloyl-CoA <=> 2-Methylquinolin-4-ol. Anthraniloyl-CoA + 2 Malonyl-CoA <=> 2-Methylquinolin-4-ol + 3 CO2 + 3 CoA (R12049, EC 2.3.1.-). Catalysed by acyl carrier protein: acpP (MESINF_1805), acpP (MESINF_2081).
* Indoleglycerol phosphate <=> Indole. Indoleglycerol phosphate <=> Indole + D-Glyceraldehyde 3-phosphate (R02340, EC 4.2.1.20). Catalysed by tryptophan synthase beta chain: trpB (MESINF_2677).
* L-Methionine <=> S-Adenosyl-L-methionine. Orthophosphate + Diphosphate + S-Adenosyl-L-methionine <=> ATP + L-Methionine + H2O (R00177, EC 2.5.1.6). Catalysed by S-adenosylmethionine synthetase: metK (MESINF_2325).
* Indoleglycerol phosphate <=> L-Tryptophan. L-Serine + Indoleglycerol phosphate <=> L-Tryptophan + D-Glyceraldehyde 3-phosphate + H2O (R02722, EC 4.2.1.20). Catalysed by tryptophan synthase beta chain: trpB.
* O-Phospho-L-homoserine <=> L-Threonine. O-Phospho-L-homoserine + H2O <=> L-Threonine + Orthophosphate (R01466, EC 4.2.3.1). Catalysed by threonine synthase: MESINF_0575, MESINF_2771.
* dTDP-4-dehydro-beta-L-rhamnose <=> dTDP-L-rhamnose. dTDP-L-rhamnose + NADP+ <=> dTDP-4-dehydro-beta-L-rhamnose + NADPH + H+ (R02777, EC 1.1.1.133). Catalysed by dTDP-4-dehydrorhamnose reductase: MESINF_0677.
* L-Ornithine <=> D-Ornithine (R00672, EC 5.1.1.12). Catalysed by ornithine racemase: MESINF_1701.
* L-Arogenate <=> L-Phenylalanine. L-Arogenate <=> L-Phenylalanine + H2O + CO2 (R00691, EC 4.2.1.51). Catalysed by prephenate dehydratase: MESINF_0229.
* O-Acetyl-L-serine + Hydrogen sulfide <=> L-Cysteine. O-Acetyl-L-serine + Hydrogen sulfide <=> L-Cysteine + Acetate (R00897, EC 2.5.1.47). Catalysed by cysteine synthase: MESINF_2053.
* trans,trans-Farnesyl diphosphate <=> di-trans,poly-cis-Undecaprenyl diphosphate. trans,trans-Farnesyl diphosphate + 8 Isopentenyl diphosphate <=> di-trans,poly-cis-Undecaprenyl diphosphate + 8 Diphosphate (R06447, EC 2.5.1.31). Catalysed by undecaprenyl diphosphate synthase: ispU (MESINF_2010).
* S-Farnesyl protein <=> Protein C-terminal S-farnesyl-L-cysteine. S-Farnesyl protein + H2O <=> Protein C-terminal S-farnesyl-L-cysteine + Peptide (R09845, EC 3.4.24.84). Catalysed by STE24 endopeptidase: MESINF_0879.
* Acyl-carrier protein + Malonyl-CoA <=> Malonyl-[acyl-carrier protein]. Malonyl-CoA + Acyl-carrier protein <=> CoA + Malonyl-[acyl-carrier protein] (R01626, EC 2.3.1.39). Catalysed by [acyl-carrier-protein] S-malonyltransferase: fabD (MESINF_2080).
* cis-beta-D-Glucosyl-2-hydroxycinnamate <=> cis-2-Hydroxycinnamate. cis-beta-D-Glucosyl-2-hydroxycinnamate + H2O <=> cis-2-Hydroxycinnamate + D-Glucose (R04998, EC 3.2.1.21). Catalysed by beta-glucosidase: MESINF_1317; beta-glucosidase: MESINF_0264.
* Malonyl-CoA <=> Dodecanoyl-[acyl-carrier protein]. Malonyl-CoA + Acetyl-CoA <=> Dodecanoyl-[acyl-carrier protein] (R11671). Catalysed by 3-oxoacyl-[acyl-carrier protein] reductase: fabG (MESINF_2510); [acyl-carrier-protein] S-malonyltransferase: fabD.
* L-Aspartate <=> Oxaloacetate. L-Aspartate + 2-Oxoglutarate <=> Oxaloacetate + L-Glutamate (R00355, EC 2.6.1.1). Catalysed by aspartate aminotransferase: aspC.
* Oxaloacetate <=> Phosphoenolpyruvate. ATP + Oxaloacetate <=> ADP + Phosphoenolpyruvate + CO2 (R00341, EC 4.1.1.49). Catalysed by phosphoenolpyruvate carboxykinase (ATP): MESINF_0761.
* Pyruvate <=> Phosphoenolpyruvate. ATP + Pyruvate <=> ADP + Phosphoenolpyruvate (R00200, EC 2.7.1.40). Catalysed by pyruvate kinase: MESINF_1604, pyk (MESINF_1996).
* Pyruvate <=> Acetyl-CoA. Pyruvate + CoA + NAD+ <=> Acetyl-CoA + CO2 + NADH + H+ (R00209, EC 1.2.1.104). Catalysed by dihydrolipoyl dehydrogenase: MESINF_2674.
* Pyruvate <=> Acetyl-CoA. 2 Reduced ferredoxin + Acetyl-CoA + CO2 + 2 H+ <=> 2 Oxidized ferredoxin + Pyruvate + CoA (R01196, EC 1.2.7.1, 1.2.7.11). Catalysed by 2-oxoglutarate/2-oxoacid ferredoxin oxidoreductase subunit alpha: vorB (MESINF_0191), korA (MESINF_2157), MESINF_2601; 2-oxoglutarate/2-oxoacid ferredoxin oxidoreductase subunit beta: MESINF_0190, korB (MESINF_2340), MESINF_2600; pyruvate-ferredoxin/flavodoxin oxidoreductase: nifJ (MESINF_0935).
* L-Tyrosine <=> 3-(4-Hydroxyphenyl)pyruvate. L-Tyrosine + 2-Oxoglutarate <=> 3-(4-Hydroxyphenyl)pyruvate + L-Glutamate (R00734, EC 2.6.1.1). Catalysed by aspartate aminotransferase: aspC.
* Dimethylallyl diphosphate <=> tRNA containing 6-isopentenyladenosine. Dimethylallyl diphosphate + tRNA adenine <=> Diphosphate + tRNA containing 6-isopentenyladenosine (R01122, EC 2.5.1.75). Catalysed by tRNA dimethylallyltransferase: miaA (MESINF_2320).
* 2-Oxoglutarate <=> Succinyl-CoA. 2 Reduced ferredoxin + Succinyl-CoA + CO2 + 2 H+ <=> 2 Oxidized ferredoxin + 2-Oxoglutarate + CoA (R01197, EC 1.2.7.11, 1.2.7.3). Catalysed by 2-oxoglutarate/2-oxoacid ferredoxin oxidoreductase subunit alpha: vorB, korA, MESINF_2601; 2-oxoglutarate/2-oxoacid ferredoxin oxidoreductase subunit beta: MESINF_0190, korB, MESINF_2600; 2-oxoglutarate ferredoxin oxidoreductase subunit delta: MESINF_2158; 2-oxoglutarate ferredoxin oxidoreductase subunit gamma: MESINF_0189, MESINF_2339.
* 2-Oxoglutarate <=> Succinyl-CoA. 2-Oxoglutarate + CoA + NAD+ <=> Succinyl-CoA + CO2 + NADH + H+ (R08549, EC 1.2.1.105). Catalysed by dihydrolipoyl dehydrogenase: MESINF_2674.
* L-Glutamate <=> 2-Oxoglutarate. 2 L-Glutamate + NADP+ <=> L-Glutamine + 2-Oxoglutarate + NADPH + H+ (R00114, EC 1.4.1.13). Catalysed by glutamate synthase (NADPH) small chain: sudA (MESINF_0531), MESINF_0842.
* L-Glutamate <=> L-Glutamyl 5-phosphate. ATP + L-Glutamate <=> ADP + L-Glutamyl 5-phosphate (R00239, EC 2.7.2.11). Catalysed by glutamate 5-kinase: proB (MESINF_2522).
* Uroporphyrinogen I <=> Coproporphyrinogen I. Uroporphyrinogen I <=> Coproporphyrinogen I + 4 CO2 (R04972, EC 4.1.1.37). Catalysed by uroporphyrinogen decarboxylase: MESINF_0660, MESINF_1358, MESINF_2129, MESINF_2478, MESINF_2753.
